# Terpenoid backbone biosynthesis - Clostridium sp. MF28
KEGG pathway clom00900
Organism: Clostridium sp. MF28 (Prokaryotes > Bacteria > Clostridia > Clostridium)
Projected from a reference pathway through KEGG orthologs, so not all of it need apply to this organism.
Only part of this genome's gene assignments is listed here.
Class: Metabolism > Metabolism of terpenoids and polyketides

[Reactions]
* Acetyl-CoA <=> Acetoacetyl-CoA. 2 Acetyl-CoA <=> CoA + Acetoacetyl-CoA (R00238, EC 2.3.1.9). Catalysed by acetyl-CoA C-acetyltransferase: AXY43_06245.
